One subsystem of AGORA 1.03 Stenotrophomonas maltophilia D457, a genome-scale metabolic model of Stenotrophomonas maltophilia D457: 8 reactions and 13 genes.

1. (5-Glutamyl)-peptide:amino-acid 5-glutamyltransferase
   L-3-Cyanoalanine + L-glutamate(1-) + H+ ⇌ gamma-Glutamyl-beta-cyanoalanine + H2O  (cytosol)
   Genes: g.25005.CDS.1599 or g.25005.CDS.3948

2. (5-Glutamyl)-peptide:amino-acid 5-glutamyltransferase
   L-3-Cyanoalanine + L-glutamate(1-) + 2 H+ → gamma-Glutamyl-3-aminopropiononitrile + CO2 + H2O  (cytosol)
   Genes: g.25005.CDS.1599 or g.25005.CDS.3948

3. Alanyl Aminopeptidase (Cys-Gly), EC 3.4.11.1, 3.4.11.2, 3.4.11.23
   L-cysteinylglycine + H2O → L-cysteine + Glycine  (cytosol)
   Genes: (g.25005.CDS.1442 or g.25005.CDS.1605) or g.25005.CDS.110 or g.25005.CDS.539 or g.25005.CDS.392 or g.25005.CDS.539

4. Gamma-Glutamylcysteine Synthetase, EC 6.3.2.2
   ATP + L-cysteine + L-glutamate(1-) → ADP + gamma-L-Glutamyl-L-cysteine + H+ + phosphate  (cytosol)
   Genes: g.25005.CDS.3756

5. Glutathione Synthetase, EC 6.3.2.3
   ATP + gamma-L-Glutamyl-L-cysteine + Glycine → ADP + Reduced glutathione + H+ + phosphate  (cytosol)
   Genes: g.25005.CDS.3419

6. Glutathione Peroxidase
   2 Reduced glutathione + Hydrogen peroxide → Oxidized glutathione + 2 H2O  (cytosol)
   Genes: (g.25005.CDS.4282 or g.25005.CDS.2421 or g.25005.CDS.2218) or (g.25005.CDS.2218 or g.25005.CDS.4282 or g.25005.CDS.2421)

7. glutathione disulfide reductase
   2 Reduced glutathione + NADP+ ⇌ Oxidized glutathione + H+ + NADPH  (cytosol)
   Genes: g.25005.CDS.3138

8. Gamma-glutamyltransferase
   L-cysteinylglycine + L-glutamate(1-) → Reduced glutathione + H2O  (cytosol)
   Genes: g.25005.CDS.3948 or g.25005.CDS.1599

Subsystem: Glutathione metabolism